Pathway: Metabolic pathways - Serinus canaria (common canary) (part 10 of 13)
KEGG pathway scan01100
Organism: Serinus canaria (common canary) (Eukaryotes > Animals > Birds > Passeriformes)
The steps and any description are KEGG's general ones. This genome's genes are matched to them by orthology.

Further reactions
Thymidine <=> dTMP. dTMP + H2O <=> Thymidine + Orthophosphate (R01569, EC 3.1.3.5, 3.1.3.89). Catalysed by 5'-nucleotidase: NT5C2, NT5M, NT5C, NT5C1B, 103822721, NT5C1A, 103826746; 5'-deoxynucleotidase: HDDC2; 5'-nucleotidase: NT5E.
iGb3-Cer + UDP-N-acetyl-D-galactosamine <=> iGb4-Cer. UDP-N-acetyl-D-galactosamine + iGb3-Cer <=> UDP + iGb4-Cer (R11321, EC 2.4.1.79). Catalysed by galactosylgalactosylglucosylceramide beta-D-acetylgalactosaminyltransferase: B3GALNT1.
iGb4-Cer + UDP-N-acetyl-D-galactosamine <=> (Gal)2 (GalNAc)2 (Glc)1 (Cer)1. UDP-N-acetyl-D-galactosamine + iGb4-Cer <=> UDP + G02977 (R11322, EC 2.4.1.88). Catalysed by globoside alpha-N-acetylgalactosaminyltransferase: GBGT1 (103818975).
Thomsen-Friedenreich antigen <=> Sialyl T antigen. CMP-N-acetylneuraminate + Thomsen-Friedenreich antigen <=> CMP + Sialyl T antigen (R05913, EC 2.4.3.4). Catalysed by beta-galactoside alpha-2,3-sialyltransferase (sialyltransferase 4A): ST3GAL1 (103814648); beta-galactoside alpha-2,3-sialyltransferase (sialyltransferase 4B): ST3GAL2 (103816668).
Sialyl T antigen <=> (Gal)1 (GalNAc)1 (Neu5Ac)2 (Ser/Thr)1. CMP-N-acetylneuraminate + Sialyl T antigen <=> CMP + G00027 (R05914, EC 2.4.3.3, 2.4.3.7). Catalysed by N-acetylgalactosaminide alpha-2,6-sialyltransferase (sialyltransferase 7C): ST6GALNAC3 (103814945); N-acetylgalactosaminide alpha-2,6-sialyltransferase (sialyltransferase 7D): ST6GALNAC4 (103819159); alpha-N-acetylgalactosaminide alpha-2,6-sialyltransferase (sialyltransferase 7A): ST6GALNAC1 (103820005); alpha-N-acetylgalactosaminide alpha-2,6-sialyltransferase (sialyltransferase 7B): ST6GALNAC2 (103819877).
(GalNAc)1 (GlcNAc)1 (Ser/Thr)1 <=> (Gal)1 (GalNAc)1 (GlcNAc)1 (Ser/Thr)1. UDP-D-galactose + G00031 <=> UDP + G00032 (R07628, EC 2.4.1.-). Catalysed by beta-1,4-galactosyltransferase 5: B4GALT5.
Biotin <=> Biotinyl-5'-AMP. ATP + Biotin <=> Diphosphate + Biotinyl-5'-AMP (R01074, EC 6.3.4.10, 6.3.4.11, 6.3.4.15, 6.3.4.9). Catalysed by biotin---protein ligase: HLCS (108961921).
Biotinyl-5'-AMP <=> Holo-[carboxylase]. Biotinyl-5'-AMP + Apo-[carboxylase] <=> AMP + Holo-[carboxylase] (R05145, EC 6.3.4.10, 6.3.4.11, 6.3.4.15, 6.3.4.9). Catalysed by biotin---protein ligase: HLCS.
HCO3- <=> CO2. HCO3- + H+ <=> CO2 + H2O (R10092, EC 4.2.1.1). Catalysed by carbonic anhydrase: 103813280, 103813291, 103813306, CA8 (103816218), CA5A (103816876), 103818061, CA6 (103820890), CA7 (103821137), CA9 (103822888), CA12 (103823153), CA14 (103824022); carbonic anhydrase 2: 103813316; carbonic anhydrase 4: CA4 (103820339).
Starch <=> alpha-D-Glucose. Starch + H2O <=> D-Glucose + Starch (R01790, EC 3.2.1.3). Catalysed by maltase-glucoamylase: SI.
Starch <=> Dextrin. Starch <=> Dextrin + Maltose (R02112, EC 3.2.1.1). Catalysed by alpha-amylase: 103814853.
Maltodextrin <=> Maltose. Maltodextrin + H2O <=> Maltose (R11262, EC 3.2.1.1). Catalysed by alpha-amylase: 103814853.
Maltose <=> D-Glucose. Maltose + H2O <=> 2 D-Glucose (R00028, EC 3.2.1.20). Catalysed by alpha-glucosidase: 103813714; maltase-glucoamylase: SI; lysosomal alpha-glucosidase: 103817641, GAA; neutral alpha-glucosidase C: GANC.
S-Adenosyl-L-homocysteine <=> S-Adenosyl-L-methionine. S-Adenosyl-L-methionine + Glycine <=> S-Adenosyl-L-homocysteine + Sarcosine (R00367, EC 2.1.1.20). Catalysed by glycine N-methyltransferase: GNMT (103821310).
6-Pyruvoyltetrahydropterin <=> 6-Lactoyl-5,6,7,8-tetrahydropterin. 6-Lactoyl-5,6,7,8-tetrahydropterin + NADP+ <=> 6-Pyruvoyltetrahydropterin + NADPH + H+ (R04285, EC 1.1.1.184, 1.1.1.21). Catalysed by aldehyde reductase: 103820473, 103820474, 103820475, 103820479, 103820526; carbonyl reductase 1: CBR1 (103815738).
Tetrahydrobiopterin <=> Dihydrobiopterin. Dihydrobiopterin + NADH + H+ <=> Tetrahydrobiopterin + NAD+ (R01793, EC 1.5.1.34). Catalysed by dihydropteridine reductase: QDPR (103826141).
7,8-Dihydrobiopterin <=> Sepiapterin. 7,8-Dihydrobiopterin + NADP+ <=> Sepiapterin + NADPH + H+ (R02975, EC 1.1.1.184). Catalysed by carbonyl reductase 1: CBR1.
Tetrahydrobiopterin <=> Dihydrobiopterin. Dihydrobiopterin + NADPH + H+ <=> Tetrahydrobiopterin + NADP+ (R01794, EC 1.5.1.34). Catalysed by dihydropteridine reductase: QDPR.
Tetrahydrobiopterin <=> 4a-Hydroxytetrahydrobiopterin. L-Phenylalanine + Tetrahydrobiopterin + Oxygen <=> L-Tyrosine + 4a-Hydroxytetrahydrobiopterin (R07211, EC 1.14.16.1). Catalysed by phenylalanine-4-hydroxylase: PAH.
4a-Hydroxytetrahydrobiopterin <=> Dihydrobiopterin. 4a-Hydroxytetrahydrobiopterin <=> Dihydrobiopterin + H2O (R04734, EC 4.2.1.96). Catalysed by 4a-hydroxytetrahydrobiopterin dehydratase: PCBD2 (103817473), PCBD1 (103823745).
Tetrahydrobiopterin <=> 4a-Hydroxytetrahydrobiopterin. L-Tyrosine + Tetrahydrobiopterin + Oxygen <=> 3,4-Dihydroxy-L-phenylalanine + 4a-Hydroxytetrahydrobiopterin (R07212, EC 1.14.16.2). Catalysed by tyrosine 3-monooxygenase: 103819711, TH.
Tetrahydrobiopterin <=> 4a-Hydroxytetrahydrobiopterin. L-Tryptophan + Tetrahydrobiopterin + Oxygen <=> 5-Hydroxy-L-tryptophan + 4a-Hydroxytetrahydrobiopterin (R07213, EC 1.14.16.4). Catalysed by tryptophan 5-monooxygenase: TPH2, TPH1.
Tetrahydrobiopterin <=> 6-(1'-Hydroxy-2'-oxopropyl)-tetrahydropterin. Tetrahydrobiopterin + NADP+ <=> 6-(1'-Hydroxy-2'-oxopropyl)-tetrahydropterin + NADPH + H+ (R11764, EC 1.1.1.21). Catalysed by aldehyde reductase: 103820473, 103820474, 103820475, 103820479, 103820526.
Tetrahydrobiopterin <=> 7,8-Dihydrobiopterin. Tetrahydrobiopterin + NADP+ <=> 7,8-Dihydrobiopterin + NADPH + H+ (R11765, EC 1.5.1.3). Catalysed by dihydrofolate reductase: DHFR.
Naringenin <=> Naringenin 7-O-beta-D-glucoside. Naringenin 7-O-beta-D-glucoside + H2O <=> Naringenin + beta-D-Glucose (R13081, EC 3.2.1.21). Catalysed by beta-glucosidase: 103822644.
N-Acetylneuraminate <=> N-Acetyl-D-mannosamine. N-Acetylneuraminate <=> N-Acetyl-D-mannosamine + Pyruvate (R01811, EC 4.1.3.3). Catalysed by N-acetylneuraminate lyase: NPL (103814822).
Tyramine <=> 4-Hydroxyphenylacetaldehyde. Tyramine + H2O + Oxygen <=> 4-Hydroxyphenylacetaldehyde + Ammonia + Hydrogen peroxide (R02382, EC 1.4.3.21, 1.4.3.4). Catalysed by monoamine oxidase: 103815768, 103815769; primary-amine oxidase: AOC3.
Very-long-chain acyl-CoA <=> Very-long-chain trans-2,3-dehydroacyl-CoA. Very-long-chain acyl-CoA + NADP+ <=> Very-long-chain trans-2,3-dehydroacyl-CoA + NADPH + H+ (R10828, EC 1.3.1.93). Catalysed by very-long-chain enoyl-CoA reductase: TECR (103815135).
1,3-Diaminopropane <=> 3-Aminopropanal. 1,3-Diaminopropane + Oxygen + H2O <=> 3-Aminopropanal + Ammonia + Hydrogen peroxide (R03139, EC 1.4.3.21). Catalysed by primary-amine oxidase: AOC3.
(S)-4-Hydroxymandelonitrile <=> Dhurrin. Dhurrin + H2O <=> (S)-4-Hydroxymandelonitrile + beta-D-Glucose (R10035, EC 3.2.1.21). Catalysed by beta-glucosidase: 103822644.
Sphinganine <=> Sphinganine 1-phosphate. ATP + Sphinganine <=> ADP + Sphinganine 1-phosphate (R02976, EC 2.7.1.91). Catalysed by sphingosine kinase: SPHK1.
Sphinganine 1-phosphate <=> Ethanolamine phosphate. Sphinganine 1-phosphate <=> Ethanolamine phosphate + Hexadecanal (R02464, EC 4.1.2.27). Catalysed by sphinganine-1-phosphate aldolase: SGPL1.
Ethanolamine phosphate <=> Acetaldehyde. Ethanolamine phosphate + H2O <=> Acetaldehyde + Ammonia + Orthophosphate (R00748, EC 4.2.3.2). Catalysed by ethanolamine-phosphate phospho-lyase: ETNPPL (103826006).
Sphinganine <=> Dihydroceramide. Dihydroceramide + H2O <=> Fatty acid + Sphinganine (R06518, EC 3.5.1.23). Catalysed by dihydroceramidase: ACER3 (103827212); acid ceramidase: ASAH1; neutral ceramidase: 103814224.
Sphinganine <=> Sphinganine 1-phosphate. Sphinganine 1-phosphate + H2O <=> Sphinganine + Orthophosphate (R06520, EC 3.1.3.4). Catalysed by phospholipid phosphatase: PLPP3, PLPP1, PLPP2; sphingosine-1-phosphate phosphatase 1: SGPP1 (103826857); sphingosine-1-phosphate phosphotase 2: SGPP2 (103815661).
Phytosphingosine <=> Phytoceramide. Phytoceramide + H2O <=> Fatty acid + Phytosphingosine (R06528, EC 3.5.1.23). Catalysed by acid ceramidase: ASAH1; neutral ceramidase: 103814224.
N-Acylsphingosine <=> Ceramide 1-phosphate. ATP + N-Acylsphingosine <=> ADP + Ceramide 1-phosphate (R01495, EC 2.7.1.138). Catalysed by ceramide kinase: CERK (103813710).
N-Acylsphingosine <=> Sphingosine. Acyl-CoA + Sphingosine <=> CoA + N-Acylsphingosine (R01496, EC 2.3.1.291, 2.3.1.297, 2.3.1.298, 2.3.1.299). Catalysed by sphingoid base N-stearoyltransferase: CERS1; sphingoid base N-palmitoyltransferase: CERS6, CERS5; very-long-chain ceramide synthase: 103821875, 103821972, 103824026; very-long-chain ceramide synthase / ultra-long-chain ceramide synthase: CERS3.
Sphingosine <=> Psychosine. UDP-alpha-D-galactose + Sphingosine <=> UDP + Psychosine (R01928, EC 2.4.1.47). Catalysed by ceramide galactosyltransferase: 103813974, UGT8.
Sphingosine <=> Sphingosine 1-phosphate. Sphingosine 1-phosphate + H2O <=> Sphingosine + Orthophosphate (R06521, EC 3.1.3.4). Catalysed by phospholipid phosphatase: PLPP3, PLPP1, PLPP2; sphingosine-1-phosphate phosphatase 1: SGPP1; sphingosine-1-phosphate phosphotase 2: SGPP2.
Sphingosine <=> Psychosine. Psychosine + H2O <=> D-Galactose + Sphingosine (R13179, EC 3.2.1.46). Catalysed by galactosylceramidase: GALC (103826899).
N-Acylsphingosine <=> Glucosylceramide. Glucosylceramide + H2O <=> D-Glucose + N-Acylsphingosine (R01498, EC 3.2.1.45). Catalysed by glucosylceramidase: 103823954, 103823955, 103824035; non-lysosomal glucosylceramidase: GBA2 (103822922).
N-Acylsphingosine <=> Sphingomyelin. Sphingomyelin + H2O <=> N-Acylsphingosine + Choline phosphate (R02541, EC 3.1.4.12). Catalysed by sphingomyelin phosphodiesterase: SMPD1 (103824415); sphingomyelin phosphodiesterase 2: SMPD2 (103823287); sphingomyelin phosphodiesterase 3: SMPD3 (103816641); sphingomyelin phosphodiesterase 4: SMPD4 (103818007); ectonucleotide pyrophosphatase/phosphodiesterase family member 7: ENPP7 (103819932).
N-Acylsphingosine <=> Galactosylceramide. Galactosylceramide + H2O <=> D-Galactose + N-Acylsphingosine (R03617, EC 3.2.1.46). Catalysed by galactosylceramidase: GALC.
Galactosylceramide <=> GM4. Galactosylceramide + N-Acetylneuraminate <=> GM4 + H2O (R04018, EC 3.2.1.18). Catalysed by sialidase-2/3/4: NEU2 (103815462), NEU4 (103815515), NEU3 (103818433).
N-Acylsphingosine <=> Ceramide 1-phosphate. Ceramide 1-phosphate + H2O <=> N-Acylsphingosine + Orthophosphate (R06522, EC 3.1.3.4). Catalysed by phospholipid phosphatase: PLPP3, PLPP1, PLPP2; sphingosine-1-phosphate phosphatase 1: SGPP1; sphingosine-1-phosphate phosphotase 2: SGPP2.
N-Acylsphingosine <=> Sphingomyelin. N-Acylsphingosine + Phosphatidylcholine <=> Sphingomyelin + 1,2-Diacyl-sn-glycerol (R08969, EC 2.7.8.27). Catalysed by sphingomyelin synthase / ceramide phosphoethanolamine synthase / phosphatidylethanolamine phospholipase C: SGMS1 (103814070), SGMS2 (103826010).
S-(Hydroxymethyl)glutathione <=> S-Formylglutathione. S-(Hydroxymethyl)glutathione + NAD+ <=> S-Formylglutathione + NADH + H+ (R06983, EC 1.1.1.284). Catalysed by S-(hydroxymethyl)glutathione dehydrogenase / alcohol dehydrogenase: 103826034.
S-Formylglutathione <=> Formate. S-Formylglutathione + H2O <=> Formate + Glutathione (R00527, EC 3.1.2.12). Catalysed by S-formylglutathione hydrolase: ESD (103827412).
(GlcNAc)2 (Man)5 (Asn)1 <=> (GlcNAc)3 (Man)5 (Asn)1. UDP-N-acetyl-D-glucosamine + G00012 <=> UDP + G00013 (R05983, EC 2.4.1.101). Catalysed by alpha-1,3-mannosyl-glycoprotein beta-1,2-N-acetylglucosaminyltransferase: MGAT1 (103825265).
(GalNAc)2 (GlcA)1 (S)2 <=> DWA-2. G12336 + H2O <=> DWA-2 + N-Acetylgalactosamine 4-sulfate (R07825, EC 3.2.1.35). Catalysed by hyaluronoglucosaminidase: SPAM1, 103813696, HYAL2, HYAL1, HYAL3.
Molybdoenzyme molybdenum cofactor <=> Thio-molybdenum cofactor. Molybdoenzyme molybdenum cofactor + L-Cysteine + Reduced acceptor + H+ <=> Thio-molybdenum cofactor + L-Alanine + H2O + Acceptor (R11583, EC 2.8.1.9). Catalysed by molybdenum cofactor sulfurtransferase: MOCOS (103815511).
Dopamine <=> 3,4-Dihydroxyphenylacetaldehyde. Dopamine + H2O + Oxygen <=> 3,4-Dihydroxyphenylacetaldehyde + Ammonia + Hydrogen peroxide (R04300, EC 1.4.3.21, 1.4.3.4). Catalysed by monoamine oxidase: 103815768, 103815769; primary-amine oxidase: AOC3.
Dopamine <=> 3-Methoxytyramine. S-Adenosyl-L-methionine + Dopamine <=> S-Adenosyl-L-homocysteine + 3-Methoxytyramine (R04301, EC 2.1.1.6). Catalysed by catechol O-methyltransferase: COMT (103818085), TOMT (103820695).
3-Methoxytyramine <=> 3-Methoxy-4-hydroxyphenylacetaldehyde. 3-Methoxytyramine + H2O + Oxygen <=> 3-Methoxy-4-hydroxyphenylacetaldehyde + Hydrogen peroxide + Ammonia (R04890, EC 1.4.3.4). Catalysed by monoamine oxidase: 103815768, 103815769.
3-Methoxy-4-hydroxyphenylacetaldehyde <=> Homovanillate. 3-Methoxy-4-hydroxyphenylacetaldehyde + NAD+ + H2O <=> Homovanillate + NADH + H+ (R04888, EC 1.2.1.5). Catalysed by aldehyde dehydrogenase (NAD(P)+): ALDH3B1, 103822173.
Homovanillate <=> 3,4-Dihydroxyphenylacetate. S-Adenosyl-L-methionine + 3,4-Dihydroxyphenylacetate <=> S-Adenosyl-L-homocysteine + Homovanillate (R03304, EC 2.1.1.6). Catalysed by catechol O-methyltransferase: COMT, TOMT.
3-Methoxy-4-hydroxyphenylacetaldehyde <=> Homovanillate. 3-Methoxy-4-hydroxyphenylacetaldehyde + NADP+ + H2O <=> Homovanillate + NADPH + H+ (R04889, EC 1.2.1.5). Catalysed by aldehyde dehydrogenase (NAD(P)+): ALDH3B1, 103822173.
gamma-L-Glutamyl-L-cysteine <=> 5-Oxoproline + L-Cysteine (R02743, EC 4.3.2.9). Catalysed by gamma-glutamylcyclotransferase: GGCT (103813162).
Propanoate <=> Propanoyl-CoA. ATP + Propanoate + CoA <=> AMP + Diphosphate + Propanoyl-CoA (R00925, EC 6.2.1.1, 6.2.1.17). Catalysed by acetyl-CoA synthetase: ACSS2, ACSS1, 103826530; propionyl-CoA synthetase: ACSS3 (103813659).
D-Tagatose 6-phosphate <=> D-Tagatose 1,6-bisphosphate. D-Tagatose 6-phosphate + ATP <=> D-Tagatose 1,6-bisphosphate + ADP (R03236, EC 2.7.1.11). Catalysed by 6-phosphofructokinase 1: PFKP, PFKL.
D-Tagatose 6-phosphate <=> D-Tagatose 1,6-bisphosphate. CTP + D-Tagatose 6-phosphate <=> CDP + D-Tagatose 1,6-bisphosphate (R03237, EC 2.7.1.11). Catalysed by 6-phosphofructokinase 1: PFKP, PFKL.
D-Tagatose 6-phosphate <=> D-Tagatose 1,6-bisphosphate. UTP + D-Tagatose 6-phosphate <=> UDP + D-Tagatose 1,6-bisphosphate (R03238, EC 2.7.1.11). Catalysed by 6-phosphofructokinase 1: PFKP, PFKL.
D-Tagatose 6-phosphate <=> D-Tagatose 1,6-bisphosphate. ITP + D-Tagatose 6-phosphate <=> IDP + D-Tagatose 1,6-bisphosphate (R03239, EC 2.7.1.11). Catalysed by 6-phosphofructokinase 1: PFKP, PFKL.
D-myo-Inositol 1,4,5-trisphosphate <=> 1D-myo-Inositol 1,4-bisphosphate. D-myo-Inositol 1,4,5-trisphosphate + H2O <=> 1D-myo-Inositol 1,4-bisphosphate + Orthophosphate (R03394, EC 3.1.3.56). Catalysed by inositol polyphosphate 5-phosphatase INPP5A: INPP5A; inositol polyphosphate 5-phosphatase INPP5J/K: INPP5J, INPP5K.
myo-Inositol 4-phosphate <=> myo-Inositol. myo-Inositol 4-phosphate + H2O <=> myo-Inositol + Orthophosphate (R01186, EC 3.1.3.25). Catalysed by myo-inositol-1(or 4)-monophosphatase: IMPA1, IMPA2.
D-myo-Inositol 1,4,5-trisphosphate <=> 1D-myo-Inositol 1,3,4,5-tetrakisphosphate. 1D-myo-Inositol 1,3,4,5-tetrakisphosphate + H2O <=> D-myo-Inositol 1,4,5-trisphosphate + Orthophosphate (R03434, EC 3.1.3.62). Catalysed by multiple inositol-polyphosphate phosphatase / 2,3-bisphosphoglycerate 3-phosphatase: MINPP1.
1D-myo-Inositol 1,3,4,5-tetrakisphosphate <=> 1D-myo-Inositol 1,3,4-trisphosphate. ATP + 1D-myo-Inositol 1,3,4-trisphosphate <=> ADP + 1D-myo-Inositol 1,3,4,5-tetrakisphosphate (R03428, EC 2.7.1.159). Catalysed by inositol-1,3,4-trisphosphate 5/6-kinase / inositol-tetrakisphosphate 1-kinase: ITPK1.
D-myo-Inositol 1,4,5-trisphosphate <=> 1D-myo-Inositol 1,4,5,6-tetrakisphosphate. ATP + D-myo-Inositol 1,4,5-trisphosphate <=> ADP + 1D-myo-Inositol 1,4,5,6-tetrakisphosphate (R05800, EC 2.7.1.151). Catalysed by inositol-polyphosphate multikinase: IPMK.
1D-myo-Inositol 1,4,5,6-tetrakisphosphate <=> 1D-myo-Inositol 1,3,4,5,6-pentakisphosphate. ATP + 1D-myo-Inositol 1,4,5,6-tetrakisphosphate <=> ADP + 1D-myo-Inositol 1,3,4,5,6-pentakisphosphate (R05801, EC 2.7.1.151). Catalysed by inositol-polyphosphate multikinase: IPMK.
4-Aminobutyraldehyde <=> 4-Aminobutanoate. 4-Aminobutyraldehyde + NADP+ + H2O <=> 4-Aminobutanoate + NADPH + H+ (R01986, EC 1.2.1.3). Catalysed by aldehyde dehydrogenase (NAD+): ALDH2, 103820318, 103825293; aldehyde dehydrogenase family 9 member A1: ALDH9A1; aldehyde dehydrogenase family 7 member A1: ALDH7A1.
4-Aminobutyraldehyde <=> 4-Aminobutanoate. 4-Aminobutyraldehyde + NAD+ + H2O <=> 4-Aminobutanoate + NADH + H+ (R02549, EC 1.2.1.3). Catalysed by aldehyde dehydrogenase (NAD+): ALDH2, 103820318, 103825293; aldehyde dehydrogenase family 9 member A1: ALDH9A1; aldehyde dehydrogenase family 7 member A1: ALDH7A1.
N-Methylputrescine <=> 1-Methylpyrrolinium. N-Methylputrescine + Oxygen + H+ <=> 1-Methylpyrrolinium + Hydrogen peroxide + Ammonia (R04027, EC 1.4.3.21). Catalysed by primary-amine oxidase: AOC3.
Putrescine <=> N-Acetylputrescine. Acetyl-CoA + Putrescine <=> CoA + N-Acetylputrescine (R01154, EC 2.3.1.57). Catalysed by diamine N-acetyltransferase: SAT1 (103815856).
Spermidine <=> Spermine. S-Adenosylmethioninamine + Spermidine <=> 5'-Methylthioadenosine + Spermine (R02869, EC 2.5.1.22). Catalysed by spermine synthase: SMS (103815851).
5-Hydroxy-L-tryptophan <=> 5-Hydroxy-N-formylkynurenine. 5-Hydroxy-L-tryptophan + Oxygen <=> 5-Hydroxy-N-formylkynurenine (R02702, EC 1.13.11.52). Catalysed by indoleamine 2,3-dioxygenase: IDO2.
5-Hydroxy-N-formylkynurenine <=> 5-Hydroxykynurenine. 5-Hydroxy-N-formylkynurenine + H2O <=> 5-Hydroxykynurenine + Formate (R04911, EC 3.5.1.9). Catalysed by arylformamidase: AFMID.
L-Noradrenaline <=> 3,4-Dihydroxymandelaldehyde. L-Noradrenaline + H2O + Oxygen <=> 3,4-Dihydroxymandelaldehyde + Ammonia + Hydrogen peroxide (R02532, EC 1.4.3.4). Catalysed by monoamine oxidase: 103815768, 103815769.
3,4-Dihydroxymandelaldehyde <=> L-Adrenaline. L-Adrenaline + H2O + Oxygen <=> 3,4-Dihydroxymandelaldehyde + Methylamine + Hydrogen peroxide (R02919, EC 1.4.3.4). Catalysed by monoamine oxidase: 103815768, 103815769.
L-Adrenaline <=> L-Metanephrine. S-Adenosyl-L-methionine + L-Adrenaline <=> S-Adenosyl-L-homocysteine + L-Metanephrine (R02920, EC 2.1.1.6). Catalysed by catechol O-methyltransferase: COMT, TOMT.
L-Metanephrine <=> 3-Methoxy-4-hydroxyphenylglycolaldehyde. L-Metanephrine + H2O + Oxygen <=> 3-Methoxy-4-hydroxyphenylglycolaldehyde + Hydrogen peroxide + Methylamine (R04894, EC 1.4.3.4). Catalysed by monoamine oxidase: 103815768, 103815769.
3-Methoxy-4-hydroxyphenylglycolaldehyde <=> 3-Methoxy-4-hydroxymandelate. 3-Methoxy-4-hydroxyphenylglycolaldehyde + NAD+ + H2O <=> 3-Methoxy-4-hydroxymandelate + NADH + H+ (R04891, EC 1.2.1.5). Catalysed by aldehyde dehydrogenase (NAD(P)+): ALDH3B1, 103822173.
3-Methoxy-4-hydroxyphenylglycolaldehyde <=> 3-Methoxy-4-hydroxymandelate. 3-Methoxy-4-hydroxyphenylglycolaldehyde + NADP+ + H2O <=> 3-Methoxy-4-hydroxymandelate + NADPH + H+ (R04892, EC 1.2.1.5). Catalysed by aldehyde dehydrogenase (NAD(P)+): ALDH3B1, 103822173.
3,4-Dihydroxymandelaldehyde <=> 3,4-Dihydroxyphenylethyleneglycol. 3,4-Dihydroxyphenylethyleneglycol + NAD+ <=> 3,4-Dihydroxymandelaldehyde + NADH + H+ (R04880, EC 1.1.1.1). Catalysed by S-(hydroxymethyl)glutathione dehydrogenase / alcohol dehydrogenase: 103826034; alcohol dehydrogenase 1/7: 103826032, 103826033, 115483835.
3,4-Dihydroxyphenylethyleneglycol <=> 3-Methoxy-4-hydroxyphenylethyleneglycol. S-Adenosyl-L-methionine + 3,4-Dihydroxyphenylethyleneglycol <=> S-Adenosyl-L-homocysteine + 3-Methoxy-4-hydroxyphenylethyleneglycol (R04881, EC 2.1.1.6). Catalysed by catechol O-methyltransferase: COMT, TOMT.
3,4-Dihydroxymandelaldehyde <=> 3,4-Dihydroxymandelate. 3,4-Dihydroxymandelaldehyde + NAD+ + H2O <=> 3,4-Dihydroxymandelate + NADH + H+ (R04882, EC 1.2.1.5). Catalysed by aldehyde dehydrogenase (NAD(P)+): ALDH3B1, 103822173.
3,4-Dihydroxymandelate <=> 3-Methoxy-4-hydroxymandelate. S-Adenosyl-L-methionine + 3,4-Dihydroxymandelate <=> S-Adenosyl-L-homocysteine + 3-Methoxy-4-hydroxymandelate (R04887, EC 2.1.1.6). Catalysed by catechol O-methyltransferase: COMT, TOMT.
3,4-Dihydroxymandelaldehyde <=> 3,4-Dihydroxymandelate. 3,4-Dihydroxymandelaldehyde + NADP+ + H2O <=> 3,4-Dihydroxymandelate + NADPH + H+ (R04883, EC 1.2.1.5). Catalysed by aldehyde dehydrogenase (NAD(P)+): ALDH3B1, 103822173.
L-Noradrenaline <=> L-Normetanephrine. S-Adenosyl-L-methionine + L-Noradrenaline <=> S-Adenosyl-L-homocysteine + L-Normetanephrine (R02534, EC 2.1.1.6). Catalysed by catechol O-methyltransferase: COMT, TOMT.
L-Normetanephrine <=> 3-Methoxy-4-hydroxyphenylglycolaldehyde. L-Normetanephrine + H2O + Oxygen <=> 3-Methoxy-4-hydroxyphenylglycolaldehyde + Ammonia + Hydrogen peroxide (R04893, EC 1.4.3.4). Catalysed by monoamine oxidase: 103815768, 103815769.
L-Glutamate 5-semialdehyde <=> L-Glutamate. L-Glutamate 5-semialdehyde + NAD+ + H2O <=> L-Glutamate + NADH + H+ (R00245, EC 1.2.1.88). Catalysed by 1-pyrroline-5-carboxylate dehydrogenase: ALDH4A1.
3'-Phosphoadenylyl sulfate <=> Adenylyl sulfate. 3'-Phosphoadenylyl sulfate + H2O <=> Adenylyl sulfate + Orthophosphate (R00508, EC 3.1.3.7). Catalysed by 3'(2'), 5'-bisphosphate nucleotidase: BPNT1 (103821500); Golgi-resident PAP phosphatase: BPNT2 (103812414).
D-Galactose <=> Galactitol. D-Galactose + NADH + H+ <=> Galactitol + NAD+ (R01093, EC 1.1.1.21). Catalysed by aldehyde reductase: 103820473, 103820474, 103820475, 103820479, 103820526.
D-Galactose <=> Galactitol. D-Galactose + NADPH + H+ <=> Galactitol + NADP+ (R01095, EC 1.1.1.21). Catalysed by aldehyde reductase: 103820473, 103820474, 103820475, 103820479, 103820526.
UDP-alpha-D-galactose <=> Lactose. UDP-alpha-D-galactose + D-Glucose <=> UDP + Lactose (R00503, EC 2.4.1.22). Catalysed by beta-1,4-galactosyltransferase 1: B4GALT1; beta-1,4-galactosyltransferase 2: B4GALT2.
Lactose <=> alpha-D-Glucose + D-Galactose. Lactose + H2O <=> alpha-D-Glucose + D-Galactose (R01678, EC 3.2.1.108, 3.2.1.23). Catalysed by lactase-phlorizin hydrolase: LCT (103814626); beta-galactosidase: GLB1.
Raffinose <=> Sucrose. Raffinose + H2O <=> D-Galactose + Sucrose (R01103, EC 3.2.1.22). Catalysed by alpha-galactosidase: GLA (103824263).
Melibiose <=> D-Glucose. Melibiose + H2O <=> D-Galactose + D-Glucose (R01101, EC 3.2.1.22). Catalysed by alpha-galactosidase: GLA.
D-Gal alpha 1->6D-Gal alpha 1->6D-Glucose <=> D-Galactose. D-Gal alpha 1->6D-Gal alpha 1->6D-Glucose + H2O <=> D-Galactose + Melibiose (R05549, EC 3.2.1.22). Catalysed by alpha-galactosidase: GLA.
Raffinose <=> Stachyose. Stachyose + H2O <=> Raffinose + D-Galactose (R03634, EC 3.2.1.22). Catalysed by alpha-galactosidase: GLA.
1-Alkyl-2-acylglycerol <=> 1-Alkyl-2-acylglycerophosphoethanolamine. CDP-ethanolamine + 1-Alkyl-2-acylglycerol <=> CMP + 1-Alkyl-2-acylglycerophosphoethanolamine (R06364, EC 2.7.8.1). Catalysed by ethanolaminephosphotransferase: SELENOI, 103827344; choline/ethanolamine phosphotransferase: CEPT1.
sn-Glycerol 3-phosphate <=> Glycerone phosphate. sn-Glycerol 3-phosphate + NAD+ <=> Glycerone phosphate + NADH + H+ (R00842, EC 1.1.1.8). Catalysed by glycerol-3-phosphate dehydrogenase (NAD+): GPD1L (103812947), 103814303, GPD1 (103823858).
sn-Glycerol 3-phosphate <=> Glycerol. ATP + Glycerol <=> ADP + sn-Glycerol 3-phosphate (R00847, EC 2.7.1.30). Catalysed by glycerol kinase: GK (103815903).
sn-Glycerol 3-phosphate <=> Glycerone phosphate. sn-Glycerol 3-phosphate + FAD <=> Glycerone phosphate + FADH2 (R00848, EC 1.1.5.3). Catalysed by glycerol-3-phosphate dehydrogenase: GPD2 (103814246).
Acylglycerone phosphate <=> O-Alkylglycerone phosphate. Acylglycerone phosphate + Long-chain alcohol <=> O-Alkylglycerone phosphate + Long-chain acid anion (R04311, EC 2.5.1.26). Catalysed by alkyldihydroxyacetonephosphate synthase: AGPS (103814460).
1-Alkyl-2-acetyl-sn-glycerol <=> 2-Acetyl-1-alkyl-sn-glycero-3-phosphocholine. CDP-choline + 1-Alkyl-2-acetyl-sn-glycerol <=> CMP + 2-Acetyl-1-alkyl-sn-glycero-3-phosphocholine (R04321, EC 2.7.8.2). Catalysed by diacylglycerol cholinephosphotransferase: CHPT1; choline/ethanolamine phosphotransferase: CEPT1.
2-Acetyl-1-alkyl-sn-glycero-3-phosphocholine <=> 1-Organyl-2-lyso-sn-glycero-3-phosphocholine. Acetyl-CoA + 1-Organyl-2-lyso-sn-glycero-3-phosphocholine <=> CoA + 2-Acetyl-1-alkyl-sn-glycero-3-phosphocholine (R03437, EC 2.3.1.67). Catalysed by lysophosphatidylcholine acyltransferase / lyso-PAF acetyltransferase: LPCAT2 (103816810), LPCAT1 (103825973).
1-Organyl-2-lyso-sn-glycero-3-phosphocholine <=> 1-Radyl-2-acyl-sn-glycero-3-phosphocholine. Acyl-CoA + 1-Organyl-2-lyso-sn-glycero-3-phosphocholine <=> CoA + 1-Radyl-2-acyl-sn-glycero-3-phosphocholine (R03438, EC 2.3.1.23). Catalysed by lysophosphatidylcholine acyltransferase / lyso-PAF acetyltransferase: LPCAT2, LPCAT1.
1-Organyl-2-lyso-sn-glycero-3-phosphocholine <=> 1-Radyl-2-acyl-sn-glycero-3-phosphocholine. 1-Radyl-2-acyl-sn-glycero-3-phosphocholine + H2O <=> 1-Organyl-2-lyso-sn-glycero-3-phosphocholine + Carboxylate (R07387, EC 3.1.1.4). Catalysed by secretory phospholipase A2: PLA2G10, PLA2G1B, PLA2G3, PROCA1, PLA2G12B, 103824340, 103824355, 103824356, PLA2G12A, 103827085, 115484461; phospholipase B1, membrane-associated: PLB1; cytosolic phospholipase A2: PLA2G4A, PLA2G4F, 103826647, 103826648, 103826650, 103826977, 103826978, 103826979, 103826981, PLA2G4B; calcium-independent phospholipase A2: PLA2G6.
2-Acetyl-1-alkyl-sn-glycero-3-phosphocholine <=> 1-Organyl-2-lyso-sn-glycero-3-phosphocholine. 2-Acetyl-1-alkyl-sn-glycero-3-phosphocholine + H2O <=> 1-Organyl-2-lyso-sn-glycero-3-phosphocholine + Acetate (R04452, EC 3.1.1.47). Catalysed by platelet-activating factor acetylhydrolase: PLA2G7 (103823160), PAFAH2 (103823578); platelet-activating factor acetylhydrolase IB subunit alpha: PAFAH1B1 (103820203); platelet-activating factor acetylhydrolase IB subunit beta/gamma: PAFAH1B2 (103822975).
1,2-Diacyl-sn-glycerol <=> Phosphatidate. ATP + 1,2-Diacyl-sn-glycerol <=> ADP + Phosphatidate (R02240, EC 2.7.1.107). Catalysed by diacylglycerol kinase (ATP): DGKB (103812852), DGKD (103815457), 103815508, 103816296, DGKI (103819619), DGKE (103819799), DGKQ (103821257), DGKZ (103826994), DGKH (103827432).
N-Acetyl-D-glucosamine 6-phosphate <=> D-Glucosamine 6-phosphate. N-Acetyl-D-glucosamine 6-phosphate + H2O <=> D-Glucosamine 6-phosphate + Acetate (R02059, EC 3.5.1.25). Catalysed by N-acetylglucosamine-6-phosphate deacetylase: AMDHD2 (103817789).
cis-4-Hydroxy-D-proline <=> 1-Pyrroline-4-hydroxy-2-carboxylate. cis-4-Hydroxy-D-proline + Oxygen <=> 1-Pyrroline-4-hydroxy-2-carboxylate + Hydrogen peroxide (R04221, EC 1.4.3.3). Catalysed by D-amino-acid oxidase: DAO.
3-(Methylthio)propanoate <=> 1,2-Dihydroxy-5-(methylthio)pent-1-en-3-one. 1,2-Dihydroxy-5-(methylthio)pent-1-en-3-one + Oxygen <=> 3-(Methylthio)propanoate + Formate + CO (R07363, EC 1.13.11.53). Catalysed by 1,2-dihydroxy-3-keto-5-methylthiopentene dioxygenase: ADI1.
Ethylene oxide <=> Ethylene glycol. Ethylene oxide + H2O <=> Ethylene glycol (R05842, EC 3.3.2.10). Catalysed by soluble epoxide hydrolase / lipid-phosphate phosphatase: EPHX2 (103825122).
Phytic acid <=> 1-Diphosinositol pentakisphosphate. ATP + Phytic acid <=> ADP + 1-Diphosinositol pentakisphosphate (R05799, EC 2.7.4.24). Catalysed by inositol-hexakisphosphate/diphosphoinositol-pentakisphosphate 1-kinase: PPIP5K1 (103816137), PPIP5K2 (103822853).
1-Diphosinositol pentakisphosphate <=> 1D-myo-Inositol 1,5-bis(diphosphate) 2,3,4,6-tetrakisphosphate. ATP + 1-Diphosinositol pentakisphosphate <=> ADP + 1D-myo-Inositol 1,5-bis(diphosphate) 2,3,4,6-tetrakisphosphate (R10548, EC 2.7.4.21). Catalysed by inositol-hexakisphosphate 5-kinase: IP6K1 (103816952), IP6K2 (103817012), IP6K3 (103823303).
Phytic acid <=> 5-PP-InsP5. ATP + Phytic acid <=> ADP + 5-PP-InsP5 (R09087, EC 2.7.4.21). Catalysed by inositol-hexakisphosphate 5-kinase: IP6K1, IP6K2, IP6K3.
